Fructose and mannose metabolism in Escherichia coli P0304816 4
Subsystem of AGORA2 Escherichia coli P0304816 4, a genome-scale metabolic model of Escherichia coli P0304816 4, version 2.01. It holds 18 reactions and 20 genes.

- D-Fructose 1-phosphate <=> Dihydroxyacetone phosphate + D-Glyceraldehyde in the cytosol. D-Fructose 1-Phosphate D-Glyceraldehyde-3-Phosphate-Lyase (EC 4.1.2.13), encoded by ECP03048164_RS17660.
- L-Fuculose 1-phosphate <=> Dihydroxyacetone phosphate + (S)-lactaldehyde in the cytosol. L-fuculose 1-phosphate aldolase (EC 4.1.2.17), encoded by ECP03048164_RS16845.
- L-Rhamnulose 1-phosphate <=> Dihydroxyacetone phosphate + (S)-lactaldehyde in the cytosol. Rhamnulose-1-phosphate aldolase (EC 4.1.2.19), encoded by ECP03048164_RS23000.
- L-fucose <=> L-fuculose in the cytosol. L-fucose isomerase (EC 5.3.1.25), encoded by ECP03048164_RS16855.
- ATP + L-fuculose => ADP + L-Fuculose 1-phosphate + H+ in the cytosol. L-fuculokinase (EC 2.7.1.51), encoded by ECP03048164_RS16860.
- ATP + D-Mannose => ADP + H+ + D-Mannose 6-phosphate in the cytosol. Hexokinase (D-Mannose:ATP) (EC 2.7.1.1, 2.7.1.7), no gene assigned.
- D-Mannose 6-phosphate <=> D-Fructose 6-phosphate in the cytosol. Mannose-6-Phosphate Isomerase (EC 5.3.1.8), encoded by ECP03048164_RS12885 or ECP03048164_RS11400 or ECP03048164_RS12775.
- D-Mannitol 1-phosphate + NAD+ <=> D-Fructose 6-phosphate + H+ + NADH in the cytosol. mannitol-1-phosphate 5-dehydrogenase (EC 1.1.1.17), encoded by ECP03048164_RS21365.
- NAD+ + D-Sorbitol 6-phosphate <=> D-Fructose 6-phosphate + H+ + NADH in the cytosol. sorbitol-6-phosphate dehydrogenase (EC 1.1.1.140), encoded by ECP03048164_RS16330.
- D-Mannose 1-phosphate <=> D-Mannose 6-phosphate in the cytosol. Phosphomannomutase (EC 5.4.2.8), encoded by ECP03048164_RS12870 or ECP03048164_RS12765.
- GDP + H+ + D-Mannose 1-phosphate => GDP-alpha-D-mannose(2-) + phosphate in the cytosol. Mannose-1-Phosphate Guanylyltransferase (GDP) (EC 2.7.7.22), encoded by ECP03048164_RS12885 or ECP03048164_RS12775.
- GDP-alpha-D-mannose(2-) => GDP-4-dehydro-6-deoxy-alpha-D-mannose(2-) + H2O in the cytosol. GDP-D-Mannose Dehydratase (EC 4.2.1.47), encoded by ECP03048164_RS12790 or ECP03048164_RS12905.
- GDP-4-dehydro-6-deoxy-alpha-D-mannose(2-) + H+ + NADPH => GDP-L-fucose(2-) + NADP+ in the cytosol. GDP-L-Fucose Synthase (EC 1.1.1.271), encoded by ECP03048164_RS12900 or ECP03048164_RS12785.
- H2O + mannotriose (beta-1,4) <=> D-Galactose + Melibiose in the cytosol. Alpha-galactosidase (EC 3.2.1.22), encoded by ECP03048164_RS24380.
- L-Rhamnose <=> L-Rhamnulose in the cytosol. L-rhamnose isomerase (EC 5.3.1.14), encoded by ECP03048164_RS23005.
- ATP + L-Rhamnulose => ADP + H+ + L-Rhamnulose 1-phosphate in the cytosol. rhamnulokinase (EC 2.7.1.5), encoded by ECP03048164_RS23010.
- D-glucose <=> D-Fructose in the cytosol. xylose isomerase (EC 5.3.1.5), encoded by ECP03048164_RS21160.
- ATP + D-Fructose => ADP + D-Fructose 6-phosphate + H+ in the cytosol. Hexokinase (D-Fructose:ATP) (EC 2.7.1.1, 2.7.1.4), no gene assigned.

Genes: ECP03048164_RS17660, ECP03048164_RS16855, ECP03048164_RS16860, ECP03048164_RS16845, ECP03048164_RS12900, ECP03048164_RS12785, ECP03048164_RS12790, ECP03048164_RS12905, ECP03048164_RS21365, ECP03048164_RS12885, ECP03048164_RS12775, ECP03048164_RS11400, ECP03048164_RS24380, ECP03048164_RS12870, ECP03048164_RS12765, ECP03048164_RS23005, ECP03048164_RS23010, ECP03048164_RS23000, ECP03048164_RS16330, ECP03048164_RS21160